folate transformations II in Ruminococcus sp. 5
Subsystem of Generated by homology with MetaCyc database (JunGeng/Microbiota-D3), a genome-scale metabolic model of Ruminococcus sp. 5. It holds 7 reactions and 8 genes.

- 5-METHYL-THF-GLU-N + L-homocysteine => L-methionine + H4PteGlun in the system. cob(I)alamin-dependent methionine synthase (EC 2.1.1.13), encoded by WP_020993961.1.
- L-serine + H4PteGlun <=> glycine + (-)CH2H4folate + H2O in the system. serine hydroxymethyltransferase;5,10-methylenetetrahydrofolate:glycine hydroxymethyltransferase (EC 2.1.2.1), encoded by WP_008705668.1.
- (-)CH2H4folate + NADH + H+ => 5-METHYL-THF-GLU-N + NAD+ in the system. 5,10-methylenetetrahydrofolate reductase;methylene tetrahydrofolate reductase (EC 1.5.1.20), encoded by WP_008706435.1 or WP_020993882.1.
- dUMP + (-)CH2H4folate => DIHYDROFOLATE-GLU-N + dTMP in the system. dTMP synthase;thymidylate synthase;5,10-methylenetetrahydrofolate:dUMP C-methyltransferase (EC 2.1.1.45), encoded by WP_008705727.1.
- (-)CH2H4folate + NADP+ <=> 5-10-METHENYL-THF-GLU-N + NADPH in the system. NADP-dependent methylene tetrahydrofolate dehydrogenase;NADP+-dependent methylenetetrahydrofolate dehydrogenase;NADP-dependent methylenetetrahydrofolate dehydrogenase;5,10-methylenetetrahydrofolate:NADP+ oxidoreductase (EC 1.5.1.5), encoded by WP_008703871.1.
- 5-10-METHENYL-THF-GLU-N + H2O <=> FORMYL-THF-GLU-N + H+ in the system. methenyl tetrahydrofolate cyclohydrolase;methenyltetrahydrofolate cyclohydrolase;5,10-methenyltetrahydrofolate 5-hydrolase (decyclizing);5,10-methenyl-tetrahydropteroyl-[gamma-Glu] 5-hydrolase (decyclizing) (EC 3.5.4.9), encoded by WP_008703871.1 or WP_008703872.1.
- ATP + formate + H4PteGlun <=> ADP + FORMYL-THF-GLU-N + phosphate in the system. formate--tetrahydrofolate ligase;formate:tetrahydrofolate ligase;formyltetrahydrofolate synthetase;formate:tetrahydropteroylpolyglutamate ligase;formate-tetrahydrofolate ligase (EC 6.3.4.3), encoded by WP_008708136.1.

Genes: WP_020993961.1, WP_008705668.1, WP_008708136.1, WP_008706435.1, WP_020993882.1, WP_008705727.1, WP_008703871.1, WP_008703872.1